GCA_000011065.1 (dienerlab/2026_strain_course): adenosine nucleotides degradation II
Organism: an organism or community that the file does not name
28 reactions and 3 genes.

- H2O + AMP -> Phosphate + Adenosine in the cytosol. Adenosine 5'-monophosphate phosphohydrolase (EC 3.1.3.5), encoded by AE015928_1_4108.
- H+ + H2O + Adenosine -> NH3 + Inosine in the cytosol. Adenosine aminohydrolase (EC 3.5.4.4), encoded by AE015928_1_4502.
- Phosphate + Inosine <-> Ribose 1-phosphate + HYXN in the cytosol. inosine:phosphate alpha-D-ribosyltransferase (EC 2.4.2.1), encoded by AE015928_1_1929 or AE015928_1_4502.
- Phosphate + Deoxyinosine <-> HYXN + deoxyribose-1-phosphate in the cytosol. Deoxyinosine:orthophosphate ribosyltransferase (EC 2.4.2.1), encoded by AE015928_1_1929 or AE015928_1_4502.
- Phosphate + Deoxyguanosine <-> Guanine + deoxyribose-1-phosphate in the cytosol. Deoxyguanosine:orthophosphate ribosyltransferase (EC 2.4.2.1), encoded by AE015928_1_1929 or AE015928_1_4502.
- Phosphate + Guanosine <-> Ribose 1-phosphate + Guanine in the cytosol. guanosine:phosphate alpha-D-ribosyltransferase (EC 2.4.2.1), encoded by AE015928_1_1929 or AE015928_1_4502.
- Phosphate + Adenosine <-> Adenine + Ribose 1-phosphate in the cytosol. Adenosine:phosphate alpha-D-ribosyltransferase (EC 2.4.2.1), encoded by AE015928_1_1929 or AE015928_1_4502.
- Phosphate + Deoxyadenosine <-> Adenine + deoxyribose-1-phosphate in the cytosol. Deoxyadenosine:orthophosphate ribosyltransferase (EC 2.4.2.1), encoded by AE015928_1_1929 or AE015928_1_4502.
- Phosphate + Deoxyuridine <-> Uracil + deoxyribose-1-phosphate in the cytosol. deoxyuridine:orthophosphate 2-deoxy-D-ribosyltransferase (EC 2.4.2.1), encoded by AE015928_1_1929 or AE015928_1_4502.
- Phosphate + Nebularine <-> Ribose 1-phosphate + Purine in the cytosol. purine-nucleoside:phosphate ribosyltransferase (EC 2.4.2.1), encoded by AE015928_1_1929 or AE015928_1_4502.
- H2O + CMP -> Phosphate + Cytidine in the cytosol. Cytidine-5'-monophosphate phosphohydrolase (EC 3.1.3.5), encoded by AE015928_1_4108.
- H2O + UMP -> Phosphate + Uridine in the cytosol. Uridine 5'-monophosphate phosphohydrolase (EC 3.1.3.5), encoded by AE015928_1_4108.
- H2O + IMP -> Phosphate + Inosine in the cytosol. Inosine 5'-monophosphate phosphohydrolase (EC 3.1.3.5), encoded by AE015928_1_4108.
- H2O + GMP -> Phosphate + Guanosine in the cytosol. Guanosine 5'-monophosphate phosphohydrolase (EC 3.1.3.5), encoded by AE015928_1_4108.
- H2O + dTMP -> Phosphate + Thymidine in the cytosol. Thymidylate 5'-phosphohydrolase (EC 3.1.3.5), encoded by AE015928_1_4108.
- H2O + dCMP -> Phosphate + Deoxycytidine in the cytosol. 2'-Deoxycytidine 5'-monophosphate phosphohydrolase (EC 3.1.3.5), encoded by AE015928_1_4108.
- H2O + dGMP -> Phosphate + Deoxyguanosine in the cytosol. 2'-Deoxyguanosine 5'-monophosphate phosphohydrolase (EC 3.1.3.5), encoded by AE015928_1_4108.
- H2O + dAMP -> Phosphate + Deoxyadenosine in the cytosol. 2'-Deoxyadenosine 5'-monophosphate phosphohydrolase (EC 3.1.3.5), encoded by AE015928_1_4108.
- H+ + H2O + Deoxyadenosine -> NH3 + Deoxyinosine in the cytosol. Deoxyadenosine aminohydrolase (EC 3.5.4.4), encoded by AE015928_1_4502.
- H2O + dUMP -> Phosphate + Deoxyuridine in the cytosol. 2'-Deoxyuridine 5'-monophosphate phosphohydrolase (EC 3.1.3.5), encoded by AE015928_1_4108.
- H2O + Nicotinamide ribonucleotide -> Phosphate + N-Ribosylnicotinamide in the cytosol. Nicotinamide ribonucleotide phosphohydrolase (EC 3.1.3.5), encoded by AE015928_1_4108.
- Phosphate + N-Ribosylnicotinamide -> H+ + Ribose 1-phosphate + Nicotinamide in the cytosol. N-Ribosylnicotinamide:orthophosphate ribosyltransferase (EC 2.4.2.1), encoded by AE015928_1_1929 or AE015928_1_4502.
- H2O + XMP -> Phosphate + Xanthosine in the cytosol. Xanthosine 5'-phosphate phosphohydrolase (EC 3.1.3.5), encoded by AE015928_1_4108.
- Phosphate + Xanthosine -> Ribose 1-phosphate + XAN in the cytosol. Xanthosine:orthophosphate ribosyltransferase (EC 2.4.2.1), encoded by AE015928_1_1929 or AE015928_1_4502.
- H2O + Nicotinate ribonucleotide -> Phosphate + Nicotinate D-ribonucleoside in the cytosol. Nicotinate D-ribonucleotide phosphohydrolase (EC 3.1.3.5), encoded by AE015928_1_4108.
- Phosphate + Nicotinate D-ribonucleoside -> H+ + Ribose 1-phosphate + Niacin in the cytosol. Nicotinate D-ribonucleoside:orthophosphate ribosyltransferase (EC 2.4.2.1), encoded by AE015928_1_1929 or AE015928_1_4502.
- H2O + 5'-Ribonucleotide -> H+ + Phosphate + Ribonucleoside in the cytosol. 5'-ribonucleotide phosphohydrolase (EC 3.1.3.5), encoded by AE015928_1_4108.
- H2O + dIMP -> Phosphate + Deoxyinosine in the cytosol. 5'-nucleotidase (dIMP) (EC 3.1.3.5), encoded by AE015928_1_4108.

Genes: AE015928_1_4108, AE015928_1_4502, AE015928_1_1929